One subsystem of Model Exported from COBRA Toolbox (emilpaulitz/PCM), a genome-scale metabolic model of an organism or community that the file does not name: 8 reactions and 328 genes (part 2 of 3).

(continued) lcl_CM022216.1_prot_KAF7019763.1_7208 or lcl_CM022218.1_prot_KAF7028219.1_1684 or lcl_CM022218.1_prot_KAF7033477.1_7103 or lcl_CM022219.1_prot_KAF7036491.1_2499 or lcl_CM022219.1_prot_KAF7040349.1_6464 or lcl_CM022220.1_prot_KAF7042851.1_1963 or lcl_CM022222.1_prot_KAF7053701.1_1990 or lcl_CM022224.1_prot_KAF7066142.1_3365 or lcl_CM022225.1_prot_KAF7069838.1_90 or lcl_CM022225.1_prot_KAF7075362.1_5833 or lcl_CM022225.1_prot_KAF7075386.1_5860 or psbM_GeneID:803142_photosystem_II_protein_M) and (lcl_CM022215.1_prot_KAF7009351.1_4147 or lcl_CM022216.1_prot_KAF7013045.1_259 or lcl_CM022228.1_prot_KAF7088376.1_940 or psbD_GeneID:803167_photosystem_II_protein_D2) and psbC_GeneID:803153_photosystem_II_44_kDa_protein and (lcl_CM022212.1_prot_KAF6990743.1_3952 or lcl_CM022212.1_prot_KAF6991708.1_4944 or lcl_CM022213.1_prot_KAF6993501.1_921 or lcl_CM022213.1_prot_KAF6994956.1_2416 or lcl_CM022216.1_prot_KAF7019762.1_7207 or lcl_CM022219.1_prot_KAF7040069.1_6172 or lcl_CM022222.1_prot_KAF7053702.1_1991 or lcl_CM022223.1_prot_KAF7062030.1_5868 or lcl_CM022225.1_prot_KAF7069839.1_91 or lcl_CM022225.1_prot_KAF7075385.1_5859 or psbZ_GeneID:803093_photosystem_II_protein_Z) and (lcl_CM022211.1_prot_KAF6983367.1_1904 or lcl_CM022211.1_prot_KAF6986170.1_4775 or lcl_CM022211.1_prot_KAF6986180.1_4786 or lcl_CM022213.1_prot_KAF6994834.1_2292 or lcl_CM022213.1_prot_KAF6994836.1_2294 or lcl_CM022213.1_prot_KAF6994839.1_2297 or lcl_CM022214.1_prot_KAF6999197.1_1079 or lcl_CM022219.1_prot_KAF7034664.1_607 or lcl_CM022219.1_prot_KAF7036451.1_2458 or lcl_CM022223.1_prot_KAF7057217.1_916 or lcl_CM022223.1_prot_KAF7061483.1_5304 or lcl_CM022224.1_prot_KAF7063377.1_515 or lcl_CM022225.1_prot_KAF7069864.1_117 or lcl_CM022225.1_prot_KAF7069881.1_135 or lcl_CM022225.1_prot_KAF7072555.1_2915 or lcl_CM022225.1_prot_KAF7076503.1_7009 or lcl_CM022228.1_prot_KAF7091499.1_4166 or lcl_CM022228.1_prot_KAF7091517.1_4184 or lcl_CM022230.1_prot_KAF7102099.1_2920 or lcl_CM022231.1_prot_KAF7108534.1_3114 or psbJ_GeneID:803152_photosystem_II_protein_J) and (lcl_CM022211.1_prot_KAF6983366.1_1903 or lcl_CM022211.1_prot_KAF6986169.1_4774 or lcl_CM022211.1_prot_KAF6986179.1_4785 or lcl_CM022212.1_prot_KAF6988289.1_1426 or lcl_CM022213.1_prot_KAF6996335.1_3822 or lcl_CM022213.1_prot_KAF6997152.1_4663 or lcl_CM022215.1_prot_KAF7006945.1_1676 or lcl_CM022216.1_prot_KAF7016114.1_3438 or lcl_CM022216.1_prot_KAF7016122.1_3446 or lcl_CM022216.1_prot_KAF7019379.1_6813 or lcl_CM022219.1_prot_KAF7034665.1_608 or lcl_CM022219.1_prot_KAF7035183.1_1143 or lcl_CM022223.1_prot_KAF7061484.1_5305 or lcl_CM022224.1_prot_KAF7067532.1_4803 or lcl_CM022225.1_prot_KAF7069855.1_107 or lcl_CM022225.1_prot_KAF7069863.1_116 or lcl_CM022225.1_prot_KAF7069880.1_134 or lcl_CM022225.1_prot_KAF7072554.1_2914 or lcl_CM022228.1_prot_KAF7091500.1_4167 or lcl_CM022228.1_prot_KAF7091518.1_4185 or psbL_GeneID:803189_photosystem_II_protein_L) and (lcl_CM022211.1_prot_KAF6983365.1_1902 or lcl_CM022211.1_prot_KAF6986168.1_4773 or lcl_CM022211.1_prot_KAF6986178.1_4784 or lcl_CM022213.1_prot_KAF6994835.1_2293 or lcl_CM022213.1_prot_KAF6994837.1_2295 or lcl_CM022213.1_prot_KAF6996336.1_3823 or lcl_CM022215.1_prot_KAF7008479.1_3254 or lcl_CM022216.1_prot_KAF7015940.1_3256 or lcl_CM022216.1_prot_KAF7016115.1_3439 or lcl_CM022219.1_prot_KAF7034666.1_609 or lcl_CM022225.1_prot_KAF7069854.1_106 or lcl_CM022225.1_prot_KAF7069879.1_133 or lcl_CM022225.1_prot_KAF7072553.1_2913 or lcl_CM022225.1_prot_KAF7072898.1_3268 or lcl_CM022228.1_prot_KAF7089038.1_1627 or lcl_CM022228.1_prot_KAF7089046.1_1636 or lcl_CM022228.1_prot_KAF7091501.1_4168 or lcl_CM022228.1_prot_KAF7091519.1_4186 or lcl_CM022230.1_prot_KAF7102098.1_2919 or psbF_GeneID:803192_photosystem_II_protein_VI) and (lcl_CM022211.1_prot_KAF6982734.1_1255 or lcl_CM022211.1_prot_KAF6983364.1_1901 or lcl_CM022211.1_prot_KAF6986167.1_4772 or lcl_CM022211.1_prot_KAF6986177.1_4783 or lcl_CM022212.1_prot_KAF6987655.1_775 or lcl_CM022213.1_prot_KAF6994840.1_2298 or lcl_CM022213.1_prot_KAF6996337.1_3824 or lcl_CM022215.1_prot_KAF7006944.1_1675 or lcl_CM022215.1_prot_KAF7007495.1_2247 or lcl_CM022215.1_prot_KAF7008734.1_3519 or lcl_CM022216.1_prot_KAF7013990.1_1236 or lcl_CM022216.1_prot_KAF7015528.1_2829 or lcl_CM022216.1_prot_KAF7016116.1_3440 or lcl_CM022216.1_prot_KAF7016123.1_3447 or lcl_CM022218.1_prot_KAF7027495.1_921 or lcl_CM022218.1_prot_KAF7028969.1_2459 or lcl_CM022218.1_prot_KAF7030230.1_3761 or lcl_CM022219.1_prot_1142 or lcl_CM022219.1_prot_KAF7034667.1_610 or lcl_CM022219.1_prot_KAF7036907.1_2920 or lcl_CM022219.1_prot_KAF7040092.1_6195 or lcl_CM022220.1_prot_KAF7042767.1_1877 or lcl_CM022221.1_prot_KAF7048694.1_1838 or lcl_CM022222.1_prot_KAF7053448.1_1724 or lcl_CM022223.1_prot_KAF7058892.1_2632 or lcl_CM022225.1_prot_KAF7069878.1_132 or lcl_CM022225.1_prot_KAF7072552.1_2912 or lcl_CM022226.1_prot_KAF7076948.1_250 or lcl_CM022227.1_prot_KAF7084651.1_2998 or lcl_CM022227.1_prot_KAF7084652.1_3000 or lcl_CM022227.1_prot_KAF7084654.1_3002 or lcl_CM022228.1_prot_KAF7091502.1_4169 or lcl_CM022228.1_prot_KAF7091520.1_4187 or lcl_CM022229.1_prot_KAF7093550.1_1147 or lcl_CM022229.1_prot_KAF7093556.1_1154 or lcl_CM022229.1_prot_KAF7095186.1_2819 or lcl_CM022229.1_prot_KAF7097078.1_4783 or lcl_CM022230.1_prot_KAF7099831.1_573 or lcl_CM022230.1_prot_KAF7102097.1_2918 or lcl_CM022230.1_prot_KAF7104937.1_5881 or lcl_CM022230.1_prot_KAF7105313.1_6274 or lcl_CM022231.1_prot_KAF7109170.1_3774 or lcl_CM022231.1_prot_KAF7109172.1_3777 or lcl_CM022231.1_prot_KAF7109174.1_3779 or psbE_GeneID:803176_photosystem_II_protein_V) and psbB_GeneID:803181_photosystem_II_47_kDa_protein and (lcl_CM022211.1_prot_KAF6986161.1_4766 or lcl_CM022213.1_prot_KAF6994338.1_1773 or lcl_CM022213.1_prot_KAF6995542.1_3018 or lcl_CM022213.1_prot_KAF6995544.1_3020 or lcl_CM022213.1_prot_KAF6995547.1_3023 or lcl_CM022219.1_prot_KAF7035180.1_1139 or lcl_CM022222.1_prot_KAF7052289.1_529 or lcl_CM022225.1_prot_KAF7069852.1_104 or lcl_CM022225.1_prot_KAF7072559.1_2919 or lcl_CM022225.1_prot_KAF7072565.1_2925 or lcl_CM022225.1_prot_KAF7076597.1_7105 or lcl_CM022229.1_prot_KAF7094252.1_1858 or lcl_CM022229.1_prot_KAF7095876.1_3546 or lcl_CM022230.1_prot_KAF7100596.1_1357 or lcl_CM022230.1_prot_KAF7100599.1_1360 or lcl_CM022230.1_prot_KAF7102090.1_2911 or psbT_GeneID:803143_photosystem_II_protein_T) and (lcl_CM022211.1_prot_KAF6983107.1_1635 or lcl_CM022211.1_prot_KAF6986160.1_4765 or lcl_CM022213.1_prot_KAF6994337.1_1772 or lcl_CM022213.1_prot_KAF6995543.1_3019 or lcl_CM022216.1_prot_KAF7015332.1_2620 or lcl_CM022219.1_prot_KAF7035179.1_1138 or lcl_CM022222.1_prot_KAF7052275.1_515 or lcl_CM022222.1_prot_KAF7052290.1_530 or lcl_CM022225.1_prot_KAF7069859.1_111 or lcl_CM022225.1_prot_KAF7072560.1_2920 or lcl_CM022225.1_prot_KAF7072566.1_2926 or lcl_CM022225.1_prot_KAF7076598.1_7106 or lcl_CM022229.1_prot_KAF7094251.1_1857 or lcl_CM022229.1_prot_KAF7095875.1_3545 or lcl_CM022230.1_prot_KAF7102089.1_2910 or psbN_GeneID:803154_photosystem_II_protein_N) and (lcl_CM022211.1_prot_KAF6986159.1_4764 or lcl_CM022212.1_prot_KAF6987846.1_973 or lcl_CM022212.1_prot_KAF6987847.1_974 or lcl_CM022219.1_prot_KAF7034422.1_345 or lcl_CM022222.1_prot_KAF7052291.1_531 or lcl_CM022225.1_prot_KAF7069851.1_103 or lcl_CM022225.1_prot_KAF7069858.1_110 or lcl_CM022225.1_prot_KAF7072561.1_2921 or lcl_CM022225.1_prot_KAF7076599.1_7107 or lcl_CM022230.1_prot_KAF7102088.1_2909 or psbH_GeneID:803164_photosystem_II_protein_H) and At1g06680 and (lcl_CM022217.1_prot_KAF7024816.1_4946 or lcl_CM022218.1_prot_KAF7031798.1_5380 or lcl_CM022219.1_prot_KAF7038812.1_4876) and At1g67740 and At1g79040 and At2g06520 and At2g30570 and At3g21055 and At4g21280 and At5g66570)

4. superoxide:superoxide oxidoreductase, EC 1.15.1.1
   2 H+, proton + 2 Superoxide <-> O2, oxygen + Hydrogen peroxide  (chloroplast)
   Genes: CFC21_006020 or CFC21_054699 or CFC21_095879 or CFC21_097966 or CFC21_107241 or CFC21_109353

5. Mehler reaction, oxygen reduction from PSI, EC 1.97.1.12
   O2, oxygen + Reduced ferredoxin -> Oxidized ferredoxin + Superoxide  (chloroplast)
   Genes: ((lcl_CM022218.1_prot_KAF7028949.1_2438 or psaB_GeneID:803182_photosystem_I_P700_chlorophyll_a_apoprotein_A2) and (lcl_CM022212.1_prot_KAF6988914.1_2058 or lcl_CM022212.1_prot_KAF6988915.1_2059 or lcl_CM022213.1_prot_KAF6994852.1_2311 or lcl_CM022218.1_prot_KAF7028950.1_2439 or lcl_CM022225.1_prot_KAF7069888.1_142 or lcl_CM022227.1_prot_KAF7084291.1_2613 or lcl_CM022227.1_prot_KAF7084672.1_3021 or psaA_GeneID:803163_photosystem_I_P700_chlorophyll_a_apoprotein_A1) and (lcl_CM022211.1_prot_KAF6986171.1_4776 or lcl_CM022211.1_prot_KAF6986181.1_4787 or lcl_CM022213.1_prot_KAF6994833.1_2291 or lcl_CM022214.1_prot_KAF7003784.1_5810 or lcl_CM022214.1_prot_KAF7003790.1_5817 or lcl_CM022216.1_prot_KAF7019885.1_7337 or lcl_CM022217.1_prot_KAF7024370.1_4486 or lcl_CM022217.1_prot_KAF7024378.1_4494 or lcl_CM022225.1_prot_KAF7069866.1_119 or lcl_CM022226.1_prot_KAF7078799.1_2159 or lcl_CM022228.1_prot_KAF7091498.1_4165 or lcl_CM022228.1_prot_KAF7091516.1_4183 or psaI_GeneID:803175_photosystem_I_subunit_VIII) and (lcl_CM022211.1_prot_KAF6986163.1_4768 or lcl_CM022212.1_prot_KAF6989302.1_2472 or lcl_CM022213.1_prot_KAF6996340.1_3827 or lcl_CM022213.1_prot_KAF6997914.1_5441 or lcl_CM022222.1_prot_KAF7052287.1_527 or lcl_CM022225.1_prot_KAF7069861.1_114 or lcl_CM022225.1_prot_KAF7069874.1_128 or lcl_CM022225.1_prot_KAF7071702.1_2035 or lcl_CM022228.1_prot_KAF7091505.1_4172 or lcl_CM022228.1_prot_KAF7091523.1_4190 or lcl_CM022230.1_prot_KAF7102094.1_2915 or psaJ_GeneID:803186_photosystem_I_subunit_IX) and (lcl_CM022212.1_prot_KAF6987926.1_1055 or lcl_CM022213.1_prot_KAF6994952.1_2412 or lcl_CM022213.1_prot_KAF6994955.1_2415 or lcl_CM022216.1_prot_KAF7013733.1_966 or lcl_CM022218.1_prot_KAF7028959.1_2448 or lcl_CM022218.1_prot_KAF7029308.1_2804 or lcl_CM022223.1_prot_KAF7059574.1_3327 or lcl_CM022224.1_prot_KAF7065816.1_3032 or lcl_CM022224.1_prot_KAF7066001.1_3224 or lcl_CM022225.1_prot_KAF7076504.1_7010 or psaC_GeneID:803185_photosystem_I_subunit_VII) and (lcl_CM022223.1_prot_KAF7061691.1_5521 or lcl_CM022223.1_prot_KAF7061697.1_5527 or lcl_CM022224.1_prot_KAF7068498.1_5800 or lcl_CM022225.1_prot_KAF7075490.1_5968) and At1g08380 and At1g30380 and At1g31330 and At1g52230 and At1g55670 and At2g20260 and At2g46820 and At4g12800 and At5g64040) or ((lcl_CM022218.1_prot_KAF7028949.1_2438 or psaB_GeneID:803182_photosystem_I_P700_chlorophyll_a_apoprotein_A2) and (lcl_CM022212.1_prot_KAF6988914.1_2058 or lcl_CM022212.1_prot_KAF6988915.1_2059 or lcl_CM022213.1_prot_KAF6994852.1_2311 or lcl_CM022218.1_prot_KAF7028950.1_2439 or lcl_CM022225.1_prot_KAF7069888.1_142 or lcl_CM022227.1_prot_KAF7084291.1_2613 or lcl_CM022227.1_prot_KAF7084672.1_3021 or psaA_GeneID:803163_photosystem_I_P700_chlorophyll_a_apoprotein_A1) and (lcl_CM022211.1_prot_KAF6986171.1_4776 or lcl_CM022211.1_prot_KAF6986181.1_4787 or lcl_CM022213.1_prot_KAF6994833.1_2291 or lcl_CM022214.1_prot_KAF7003784.1_5810 or lcl_CM022214.1_prot_KAF7003790.1_5817 or lcl_CM022216.1_prot_KAF7019885.1_7337 or lcl_CM022217.1_prot_KAF7024370.1_4486 or lcl_CM022217.1_prot_KAF7024378.1_4494 or lcl_CM022225.1_prot_KAF7069866.1_119 or lcl_CM022226.1_prot_KAF7078799.1_2159 or lcl_CM022228.1_prot_KAF7091498.1_4165 or lcl_CM022228.1_prot_KAF7091516.1_4183 or psaI_GeneID:803175_photosystem_I_subunit_VIII) and (lcl_CM022211.1_prot_KAF6986163.1_4768 or lcl_CM022212.1_prot_KAF6989302.1_2472 or lcl_CM022213.1_prot_KAF6996340.1_3827 or lcl_CM022213.1_prot_KAF6997914.1_5441 or lcl_CM022222.1_prot_KAF7052287.1_527 or lcl_CM022225.1_prot_KAF7069861.1_114 or lcl_CM022225.1_prot_KAF7069874.1_128 or lcl_CM022225.1_prot_KAF7071702.1_2035 or lcl_CM022228.1_prot_KAF7091505.1_4172 or lcl_CM022228.1_prot_KAF7091523.1_4190 or lcl_CM022230.1_prot_KAF7102094.1_2915 or psaJ_GeneID:803186_photosystem_I_subunit_IX) and (lcl_CM022212.1_prot_KAF6987926.1_1055 or lcl_CM022213.1_prot_KAF6994952.1_2412 or lcl_CM022213.1_prot_KAF6994955.1_2415 or lcl_CM022216.1_prot_KAF7013733.1_966 or lcl_CM022218.1_prot_KAF7028959.1_2448 or lcl_CM022218.1_prot_KAF7029308.1_2804 or lcl_CM022223.1_prot_KAF7059574.1_3327 or lcl_CM022224.1_prot_KAF7065816.1_3032 or lcl_CM022224.1_prot_KAF7066001.1_3224 or lcl_CM022225.1_prot_KAF7076504.1_7010 or psaC_GeneID:803185_photosystem_I_subunit_VII) and (lcl_CM022223.1_prot_KAF7061691.1_5521 or lcl_CM022223.1_prot_KAF7061697.1_5527 or lcl_CM022224.1_prot_KAF7068498.1_5800 or lcl_CM022225.1_prot_KAF7075490.1_5968) and At1g08380 and At1g30380 and At1g31330 and At1g55670 and At2g20260 and At2g46820 and At3g16140 and At4g12800 and At5g64040) or ((lcl_CM022218.1_prot_KAF7028949.1_2438 or psaB_GeneID:803182_photosystem_I_P700_chlorophyll_a_apoprotein_A2) and (lcl_CM022212.1_prot_KAF6988914.1_2058 or lcl_CM022212.1_prot_KAF6988915.1_2059 or lcl_CM022213.1_prot_KAF6994852.1_2311 or lcl_CM022218.1_prot_KAF7028950.1_2439 or lcl_CM022225.1_prot_KAF7069888.1_142 or lcl_CM022227.1_prot_KAF7084291.1_2613 or lcl_CM022227.1_prot_KAF7084672.1_3021 or psaA_GeneID:803163_photosystem_I_P700_chlorophyll_a_apoprotein_A1) and (lcl_CM022211.1_prot_KAF6986171.1_4776 or lcl_CM022211.1_prot_KAF6986181.1_4787 or lcl_CM022213.1_prot_KAF6994833.1_2291 or lcl_CM022214.1_prot_KAF7003784.1_5810 or lcl_CM022214.1_prot_KAF7003790.1_5817 or lcl_CM022216.1_prot_KAF7019885.1_7337 or lcl_CM022217.1_prot_KAF7024370.1_4486 or lcl_CM022217.1_prot_KAF7024378.1_4494 or lcl_CM022225.1_prot_KAF7069866.1_119 or lcl_CM022226.1_prot_KAF7078799.1_2159 or lcl_CM022228.1_prot_KAF7091498.1_4165 or lcl_CM022228.1_prot_KAF7091516.1_4183 or psaI_GeneID:803175_photosystem_I_subunit_VIII) and (lcl_CM022211.1_prot_KAF6986163.1_4768 or lcl_CM022212.1_prot_KAF6989302.1_2472 or lcl_CM022213.1_prot_KAF6996340.1_3827 or lcl_CM022213.1_prot_KAF6997914.1_5441 or lcl_CM022222.1_prot_KAF7052287.1_527 or lcl_CM022225.1_prot_KAF7069861.1_114 or lcl_CM022225.1_prot_KAF7069874.1_128 or lcl_CM022225.1_prot_KAF7071702.1_2035 or lcl_CM022228.1_prot_KAF7091505.1_4172 or lcl_CM022228.1_prot_KAF7091523.1_4190 or lcl_CM022230.1_prot_KAF7102094.1_2915 or psaJ_GeneID:803186_photosystem_I_subunit_IX) and (lcl_CM022212.1_prot_KAF6987926.1_1055 or lcl_CM022213.1_prot_KAF6994952.1_2412 or lcl_CM022213.1_prot_KAF6994955.1_2415 or lcl_CM022216.1_prot_KAF7013733.1_966 or lcl_CM022218.1_prot_KAF7028959.1_2448 or lcl_CM022218.1_prot_KAF7029308.1_2804 or lcl_CM022223.1_prot_KAF7059574.1_3327 or lcl_CM022224.1_prot_KAF7065816.1_3032 or lcl_CM022224.1_prot_KAF7066001.1_3224 or lcl_CM022225.1_prot_KAF7076504.1_7010 or psaC_GeneID:803185_photosystem_I_subunit_VII) and (lcl_CM022223.1_prot_KAF7061691.1_5521 or lcl_CM022223.1_prot_KAF7061697.1_5527 or lcl_CM022224.1_prot_KAF7068498.1_5800 or lcl_CM022225.1_prot_KAF7075490.1_5968) and At1g08380 and At1g30380 and At1g31330 and At1g52230 and At1g55670 and At2g46820 and At4g12800 and At4g28750 and At5g64040) or ((lcl_CM022218.1_prot_KAF7028949.1_2438 or psaB_GeneID:803182_photosystem_I_P700_chlorophyll_a_apoprotein_A2) and (lcl_CM022212.1_prot_KAF6988914.1_2058 or lcl_CM022212.1_prot_KAF6988915.1_2059 or lcl_CM022213.1_prot_KAF6994852.1_2311 or lcl_CM022218.1_prot_KAF7028950.1_2439 or lcl_CM022225.1_prot_KAF7069888.1_142 or lcl_CM022227.1_prot_KAF7084291.1_2613 or lcl_CM022227.1_prot_KAF7084672.1_3021 or psaA_GeneID:803163_photosystem_I_P700_chlorophyll_a_apoprotein_A1) and (lcl_CM022211.1_prot_KAF6986171.1_4776 or lcl_CM022211.1_prot_KAF6986181.1_4787 or lcl_CM022213.1_prot_KAF6994833.1_2291 or lcl_CM022214.1_prot_KAF7003784.1_5810 or lcl_CM022214.1_prot_KAF7003790.1_5817 or lcl_CM022216.1_prot_KAF7019885.1_7337 or lcl_CM022217.1_prot_KAF7024370.1_4486 or lcl_CM022217.1_prot_KAF7024378.1_4494 or lcl_CM022225.1_prot_KAF7069866.1_119 or lcl_CM022226.1_prot_KAF7078799.1_2159 or lcl_CM022228.1_prot_KAF7091498.1_4165 or lcl_CM022228.1_prot_KAF7091516.1_4183 or psaI_GeneID:803175_photosystem_I_subunit_VIII) and (lcl_CM022211.1_prot_KAF6986163.1_4768 or lcl_CM022212.1_prot_KAF6989302.1_2472 or lcl_CM022213.1_prot_KAF6996340.1_3827 or lcl_CM022213.1_prot_KAF6997914.1_5441 or lcl_CM022222.1_prot_KAF7052287.1_527 or lcl_CM022225.1_prot_KAF7069861.1_114 or lcl_CM022225.1_prot_KAF7069874.1_128 or lcl_CM022225.1_prot_KAF7071702.1_2035 or lcl_CM022228.1_prot_KAF7091505.1_4172 or lcl_CM022228.1_prot_KAF7091523.1_4190 or lcl_CM022230.1_prot_KAF7102094.1_2915 or psaJ_GeneID:803186_photosystem_I_subunit_IX) and (lcl_CM022212.1_prot_KAF6987926.1_1055 or lcl_CM022213.1_prot_KAF6994952.1_2412 or lcl_CM022213.1_prot_KAF6994955.1_2415 or lcl_CM022216.1_prot_KAF7013733.1_966 or lcl_CM022218.1_prot_KAF7028959.1_2448 or lcl_CM022218.1_prot_KAF7029308.1_2804 or lcl_CM022223.1_prot_KAF7059574.1_3327 or lcl_CM022224.1_prot_KAF7065816.1_3032 or lcl_CM022224.1_prot_KAF7066001.1_3224 or lcl_CM022225.1_prot_KAF7076504.1_7010 or psaC_GeneID:803185_photosystem_I_subunit_VII) and At1g08380 and At1g30380 and At1g31330 and At1g52230 and At1g55670 and At2g20260 and At2g46820 and (lcl_CM022223.1_prot_KAF7061691.1_5521 or lcl_CM022223.1_prot_KAF7061697.1_5527 or lcl_CM022224.1_prot_KAF7068498.1_5800 or lcl_CM022225.1_prot_KAF7075490.1_5968) and At4g12800 and At5g64040) or ((lcl_CM022218.1_prot_KAF7028949.1_2438 or psaB_GeneID:803182_photosystem_I_P700_chlorophyll_a_apoprotein_A2) and (lcl_CM022212.1_prot_KAF6988914.1_2058 or lcl_CM022212.1_prot_KAF6988915.1_2059 or lcl_CM022213.1_prot_KAF6994852.1_2311 or lcl_CM022218.1_prot_KAF7028950.1_2439 or lcl_CM022225.1_prot_KAF7069888.1_142 or lcl_CM022227.1_prot_KAF7084291.1_2613 or lcl_CM022227.1_prot_KAF7084672.1_3021 or psaA_GeneID:803163_photosystem_I_P700_chlorophyll_a_apoprotein_A1) and (lcl_CM022211.1_prot_KAF6986171.1_4776 or lcl_CM022211.1_prot_KAF6986181.1_4787 or lcl_CM022213.1_prot_KAF6994833.1_2291 or lcl_CM022214.1_prot_KAF7003784.1_5810 or lcl_CM022214.1_prot_KAF7003790.1_5817 or lcl_CM022216.1_prot_KAF7019885.1_7337 or lcl_CM022217.1_prot_KAF7024370.1_4486 or lcl_CM022217.1_prot_KAF7024378.1_4494 or lcl_CM022225.1_prot_KAF7069866.1_119 or lcl_CM022226.1_prot_KAF7078799.1_2159 or lcl_CM022228.1_prot_KAF7091498.1_4165 or lcl_CM022228.1_prot_KAF7091516.1_4183 or psaI_GeneID:803175_photosystem_I_subunit_VIII) and (lcl_CM022211.1_prot_KAF6986163.1_4768 or lcl_CM022212.1_prot_KAF6989302.1_2472 or lcl_CM022213.1_prot_KAF6996340.1_3827 or lcl_CM022213.1_prot_KAF6997914.1_5441 or lcl_CM022222.1_prot_KAF7052287.1_527 or lcl_CM022225.1_prot_KAF7069861.1_114 or lcl_CM022225.1_prot_KAF7069874.1_128 or lcl_CM022225.1_prot_KAF7071702.1_2035 or lcl_CM022228.1_prot_KAF7091505.1_4172 or lcl_CM022228.1_prot_KAF7091523.1_4190 or lcl_CM022230.1_prot_KAF7102094.1_2915 or psaJ_GeneID:803186_photosystem_I_subunit_IX) and (lcl_CM022212.1_prot_KAF6987926.1_1055 or lcl_CM022213.1_prot_KAF6994952.1_2412 or lcl_CM022213.1_prot_KAF6994955.1_2415 or lcl_CM022216.1_prot_KAF7013733.1_966 or lcl_CM022218.1_prot_KAF7028959.1_2448 or lcl_CM022218.1_prot_KAF7029308.1_2804 or lcl_CM022223.1_prot_KAF7059574.1_3327 or lcl_CM022224.1_prot_KAF7065816.1_3032 or lcl_CM022224.1_prot_KAF7066001.1_3224 or lcl_CM022225.1_prot_KAF7076504.1_7010 or psaC_GeneID:803185_photosystem_I_subunit_VII) and (lcl_CM022223.1_prot_KAF7061691.1_5521 or lcl_CM022223.1_prot_KAF7061697.1_5527 or lcl_CM022224.1_prot_KAF7068498.1_5800 or lcl_CM022225.1_prot_KAF7075490.1_5968) and At1g08380 and At1g30380 and At1g31330 and At1g55670 and At2g46820 and At3g16140 and At4g12800 and At4g28750 and At5g64040) or ((lcl_CM022218.1_prot_KAF7028949.1_2438 or psaB_GeneID:803182_photosystem_I_P700_chlorophyll_a_apoprotein_A2) and (lcl_CM022212.1_prot_KAF6988914.1_2058 or lcl_CM022212.1_prot_KAF6988915.1_2059 or lcl_CM022213.1_prot_KAF6994852.1_2311 or lcl_CM022218.1_prot_KAF7028950.1_2439 or lcl_CM022225.1_prot_KAF7069888.1_142 or lcl_CM022227.1_prot_KAF7084291.1_2613 or lcl_CM022227.1_prot_KAF7084672.1_3021 or psaA_GeneID:803163_photosystem_I_P700_chlorophyll_a_apoprotein_A1) and (lcl_CM022211.1_prot_KAF6986171.1_4776 or lcl_CM022211.1_prot_KAF6986181.1_4787 or lcl_CM022213.1_prot_KAF6994833.1_2291 or lcl_CM022214.1_prot_KAF7003784.1_5810 or lcl_CM022214.1_prot_KAF7003790.1_5817 or lcl_CM022216.1_prot_KAF7019885.1_7337 or lcl_CM022217.1_prot_KAF7024370.1_4486 or lcl_CM022217.1_prot_KAF7024378.1_4494 or lcl_CM022225.1_prot_KAF7069866.1_119 or lcl_CM022226.1_prot_KAF7078799.1_2159 or lcl_CM022228.1_prot_KAF7091498.1_4165 or lcl_CM022228.1_prot_KAF7091516.1_4183 or psaI_GeneID:803175_photosystem_I_subunit_VIII) and (lcl_CM022211.1_prot_KAF6986163.1_4768 or lcl_CM022212.1_prot_KAF6989302.1_2472 or lcl_CM022213.1_prot_KAF6996340.1_3827 or lcl_CM022213.1_prot_KAF6997914.1_5441 or lcl_CM022222.1_prot_KAF7052287.1_527 or lcl_CM022225.1_prot_KAF7069861.1_114 or lcl_CM022225.1_prot_KAF7069874.1_128 or lcl_CM022225.1_prot_KAF7071702.1_2035 or lcl_CM022228.1_prot_KAF7091505.1_4172 or lcl_CM022228.1_prot_KAF7091523.1_4190 or lcl_CM022230.1_prot_KAF7102094.1_2915 or psaJ_GeneID:803186_photosystem_I_subunit_IX) and (lcl_CM022212.1_prot_KAF6987926.1_1055 or lcl_CM022213.1_prot_KAF6994952.1_2412 or lcl_CM022213.1_prot_KAF6994955.1_2415 or lcl_CM022216.1_prot_KAF7013733.1_966 or lcl_CM022218.1_prot_KAF7028959.1_2448 or lcl_CM022218.1_prot_KAF7029308.1_2804 or lcl_CM022223.1_prot_KAF7059574.1_3327 or lcl_CM022224.1_prot_KAF7065816.1_3032 or lcl_CM022224.1_prot_KAF7066001.1_3224 or lcl_CM022225.1_prot_KAF7076504.1_7010 or psaC_GeneID:803185_photosystem_I_subunit_VII) and At1g08380 and At1g30380 and At1g31330 and At1g55670 and At2g20260 and At2g46820 and At3g16140 and (lcl_CM022223.1_prot_KAF7061691.1_5521 or lcl_CM022223.1_prot_KAF7061697.1_5527 or lcl_CM022224.1_prot_KAF7068498.1_5800 or lcl_CM022225.1_prot_KAF7075490.1_5968) and At4g12800 and At5g64040) or ((lcl_CM022218.1_prot_KAF7028949.1_2438 or psaB_GeneID:803182_photosystem_I_P700_chlorophyll_a_apoprotein_A2) and (lcl_CM022212.1_prot_KAF6988914.1_2058 or lcl_CM022212.1_prot_KAF6988915.1_2059 or lcl_CM022213.1_prot_KAF6994852.1_2311 or lcl_CM022218.1_prot_KAF7028950.1_2439 or lcl_CM022225.1_prot_KAF7069888.1_142 or lcl_CM022227.1_prot_KAF7084291.1_2613 or lcl_CM022227.1_prot_KAF7084672.1_3021 or psaA_GeneID:803163_photosystem_I_P700_chlorophyll_a_apoprotein_A1) and (lcl_CM022211.1_prot_KAF6986171.1_4776 or lcl_CM022211.1_prot_KAF6986181.1_4787 or lcl_CM022213.1_prot_KAF6994833.1_2291 or lcl_CM022214.1_prot_KAF7003784.1_5810 or lcl_CM022214.1_prot_KAF7003790.1_5817 or lcl_CM022216.1_prot_KAF7019885.1_7337 or lcl_CM022217.1_prot_KAF7024370.1_4486 or lcl_CM022217.1_prot_KAF7024378.1_4494 or lcl_CM022225.1_prot_KAF7069866.1_119 or lcl_CM022226.1_prot_KAF7078799.1_2159 or lcl_CM022228.1_prot_KAF7091498.1_4165 or lcl_CM022228.1_prot_KAF7091516.1_4183 or psaI_GeneID:803175_photosystem_I_subunit_VIII) and (lcl_CM022211.1_prot_KAF6986163.1_4768 or lcl_CM022212.1_prot_KAF6989302.1_2472 or lcl_CM022213.1_prot_KAF6996340.1_3827 or lcl_CM022213.1_prot_KAF6997914.1_5441 or lcl_CM022222.1_prot_KAF7052287.1_527 or lcl_CM022225.1_prot_KAF7069861.1_114 or lcl_CM022225.1_prot_KAF7069874.1_128 or lcl_CM022225.1_prot_KAF7071702.1_2035 or lcl_CM022228.1_prot_KAF7091505.1_4172 or lcl_CM022228.1_prot_KAF7091523.1_4190 or lcl_CM022230.1_prot_KAF7102094.1_2915 or psaJ_GeneID:803186_photosystem_I_subunit_IX) and (lcl_CM022212.1_prot_KAF6987926.1_1055 or lcl_CM022213.1_prot_KAF6994952.1_2412 or lcl_CM022213.1_prot_KAF6994955.1_2415 or lcl_CM022216.1_prot_KAF7013733.1_966 or lcl_CM022218.1_prot_KAF7028959.1_2448 or lcl_CM022218.1_prot_KAF7029308.1_2804 or lcl_CM022223.1_prot_KAF7059574.1_3327 or lcl_CM022224.1_prot_KAF7065816.1_3032 or lcl_CM022224.1_prot_KAF7066001.1_3224 or lcl_CM022225.1_prot_KAF7076504.1_7010 or psaC_GeneID:803185_photosystem_I_subunit_VII) and At1g08380 and At1g30380 and At1g31330 and At1g52230 and At1g55670 and At2g46820 and (lcl_CM022223.1_prot_KAF7061691.1_5521 or lcl_CM022223.1_prot_KAF7061697.1_5527 or lcl_CM022224.1_prot_KAF7068498.1_5800 or lcl_CM022225.1_prot_KAF7075490.1_5968) and At4g12800 and At4g28750 and At5g64040) or ((lcl_CM022218.1_prot_KAF7028949.1_2438 or psaB_GeneID:803182_photosystem_I_P700_chlorophyll_a_apoprotein_A2) and (lcl_CM022212.1_prot_KAF6988914.1_2058 or lcl_CM022212.1_prot_KAF6988915.1_2059 or lcl_CM022213.1_prot_KAF6994852.1_2311 or lcl_CM022218.1_prot_KAF7028950.1_2439 or lcl_CM022225.1_prot_KAF7069888.1_142 or lcl_CM022227.1_prot_KAF7084291.1_2613 or lcl_CM022227.1_prot_KAF7084672.1_3021 or psaA_GeneID:803163_photosystem_I_P700_chlorophyll_a_apoprotein_A1) and (lcl_CM022211.1_prot_KAF6986171.1_4776 or lcl_CM022211.1_prot_KAF6986181.1_4787 or lcl_CM022213.1_prot_KAF6994833.1_2291 or lcl_CM022214.1_prot_KAF7003784.1_5810 or lcl_CM022214.1_prot_KAF7003790.1_5817 or lcl_CM022216.1_prot_KAF7019885.1_7337 or lcl_CM022217.1_prot_KAF7024370.1_4486 or lcl_CM022217.1_prot_KAF7024378.1_4494 or lcl_CM022225.1_prot_KAF7069866.1_119 or lcl_CM022226.1_prot_KAF7078799.1_2159 or lcl_CM022228.1_prot_KAF7091498.1_4165 or lcl_CM022228.1_prot_KAF7091516.1_4183 or psaI_GeneID:803175_photosystem_I_subunit_VIII) and (lcl_CM022211.1_prot_KAF6986163.1_4768 or lcl_CM022212.1_prot_KAF6989302.1_2472 or lcl_CM022213.1_prot_KAF6996340.1_3827 or lcl_CM022213.1_prot_KAF6997914.1_5441 or lcl_CM022222.1_prot_KAF7052287.1_527 or lcl_CM022225.1_prot_KAF7069861.1_114 or lcl_CM022225.1_prot_KAF7069874.1_128 or lcl_CM022225.1_prot_KAF7071702.1_2035 or lcl_CM022228.1_prot_KAF7091505.1_4172 or lcl_CM022228.1_prot_KAF7091523.1_4190 or lcl_CM022230.1_prot_KAF7102094.1_2915 or psaJ_GeneID:803186_photosystem_I_subunit_IX) and (lcl_CM022212.1_prot_KAF6987926.1_1055 or lcl_CM022213.1_prot_KAF6994952.1_2412 or lcl_CM022213.1_prot_KAF6994955.1_2415 or lcl_CM022216.1_prot_KAF7013733.1_966 or lcl_CM022218.1_prot_KAF7028959.1_2448 or lcl_CM022218.1_prot_KAF7029308.1_2804 or lcl_CM022223.1_prot_KAF7059574.1_3327 or lcl_CM022224.1_prot_KAF7065816.1_3032 or lcl_CM022224.1_prot_KAF7066001.1_3224 or lcl_CM022225.1_prot_KAF7076504.1_7010 or psaC_GeneID:803185_photosystem_I_subunit_VII) and At1g08380 and At1g30380 and At1g31330 and At1g55670 and At2g46820 and At3g16140 and (lcl_CM022223.1_prot_KAF7061691.1_5521 or lcl_CM022223.1_prot_KAF7061697.1_5527 or lcl_CM022224.1_prot_KAF7068498.1_5800 or lcl_CM022225.1_prot_KAF7075490.1_5968) and At4g12800 and At4g28750 and At5g64040)

Subsystem: Water-water cycle